Cardiolipin Biosynthesis CL(a-13:0/a-13:0/i-24:0/a-25:0) (SMP0043954, PW044858)

Organism: Homo sapiens
Category: Disease

Description:
Cardiolipin (CL) is an important component of the inner mitochondrial membrane where it constitutes about 20% of the total lipid composition. It is essential for the optimal function of numerous enzymes that are involved in mitochondrial energy metabolism. (Wikipedia) Cardiolipin biosynthesis occurs mainly in the mitochondria, but there also exists an alternative synthesis route for CDP-diacylglycerol that takes place in the endoplasmic reticulum. This second route may supplement this pathway. All membrane-localized enzymes are coloured dark green in the image. First, dihydroxyacetone phosphate (or glycerone phosphate) from glycolysis is used by the cytosolic enzyme glycerol-3-phosphate dehydrogenase [NAD(+)] to synthesize sn-glycerol 3-phosphate. Second, the mitochondrial outer membrane enzyme glycerol-3-phosphate acyltransferase esterifies an acyl-group to the sn-1 position of sn-glycerol 3-phosphate to form 1-acyl-sn-glycerol 3-phosphate (lysophosphatidic acid or LPA). Third, the enzyme 1-acyl-sn-glycerol-3-phosphate acyltransferase converts LPA into phosphatidic acid (PA or 1,2-diacyl-sn-glycerol 3-phosphate) by esterifying an acyl-group to the sn-2 position of the glycerol backbone. PA is then transferred to the inner mitochondrial membrane to continue cardiolipin synthesis. Fourth, magnesium-dependent phosphatidate cytidylyltransferase catalyzes the conversion of PA into CDP-diacylglycerol. Fifth, CDP-diacylglycerol--glycerol-3-phosphate 3-phosphatidyltransferase synthesizes phosphatidylglycerophosphate (PGP). Sixth, phosphatidylglycerophosphatase and protein-tyrosine phosphatase dephosphorylates PGP to form phosphatidylglycerol (PG). Last, cardiolipin synthase catalyzes the synthesis of cardiolipin by transferring a phosphatidyl group from a second CDP-diacylglycerol to PG. It requires a divalent metal cation cofactor. Newly synthesized cardiolipins undergo remodeling, a process carried out by the enzyme tafazzin. A mutated tafazzin gene disrupts this post-synthetic remodeling and causes Barth syndrome (BTHS), an X-linked human disease (PMID: 16973164). BTHS patients seem to lack acyl specificity and consequently, many potential cardiolipin species can exist (PMID: 16226238).

Reactions:
1. NADH + Dihydroxyacetone phosphate + Hydrogen Ion => NAD + Glycerol 3-phosphate; catalysed by Glycerol-3-phosphate dehydrogenase [NAD(+)], cytoplasmic (GPD1)
2. Anteisotridecanoyl-CoA + Glycerol 3-phosphate => Coenzyme A + LPA(a-13:0/0:0); catalysed by Glycerol-3-phosphate acyltransferase 1, mitochondrial (GPAM)
3. Anteisotridecanoyl-CoA + LPA(a-13:0/0:0) => Coenzyme A + PA(a-13:0/a-13:0); catalysed by 1-acyl-sn-glycerol-3-phosphate acyltransferase epsilon (AGPAT5)
4. Cytidine triphosphate + PA(a-13:0/a-13:0) => CDP-DG(a-13:0/a-13:0) + Pyrophosphate; catalysed by Phosphatidate cytidylyltransferase 2 (CDS2); EC 2.7.7.41
5. CDP-DG(a-13:0/a-13:0) + Glycerol 3-phosphate => Cytidine monophosphate + PGP(a-13:0/a-13:0); catalysed by CDP-diacylglycerol--glycerol-3-phosphate 3-phosphatidyltransferase, mitochondrial (PGS1); EC 2.7.8.5
6. Water + PGP(a-13:0/a-13:0) => Phosphate + PG(a-13:0/a-13:0); catalysed by Phosphatidylglycerophosphatase and protein-tyrosine phosphatase 1 (PTPMT1)
7. CDP-DG(i-24:0/a-25:0) + PG(a-13:0/a-13:0) => Cytidine monophosphate + CL(a-13:0/a-13:0/i-24:0/a-25:0); catalysed by Cardiolipin synthase (CRLS1)

Linked pathways:
Glycolysis via Dihydroxyacetone phosphate

Proteins:
Phosphatidate cytidylyltransferase 2 (CDS2, O95674); Cardiolipin synthase (CRLS1, Q9UJA2); CDP-diacylglycerol--glycerol-3-phosphate 3-phosphatidyltransferase, mitochondrial (PGS1, Q32NB8); Glycerol-3-phosphate acyltransferase 1, mitochondrial (GPAM, Q9HCL2); Glycerol-3-phosphate dehydrogenase [NAD(+)], cytoplasmic (GPD1, P21695); Phosphatidylglycerophosphatase and protein-tyrosine phosphatase 1 (PTPMT1, Q8WUK0); 1-acyl-sn-glycerol-3-phosphate acyltransferase epsilon (AGPAT5, Q9NUQ2)

Metabolites:
Anteisotridecanoyl-CoA; CDP-DG(a-13:0/a-13:0); CDP-DG(i-24:0/a-25:0); CL(a-13:0/a-13:0/i-24:0/a-25:0); Coenzyme A; Cytidine monophosphate; Cytidine triphosphate; Dihydroxyacetone phosphate; Glycerol 3-phosphate; Hydrogen Ion; LPA(a-13:0/0:0); NAD; NADH; PA(a-13:0/a-13:0); PG(a-13:0/a-13:0); PGP(a-13:0/a-13:0); Phosphate; Pyrophosphate; Water

References:
PMID 16678169, PMID 21173190, PMID 22409430, PMID 18238778, PMID 16460752, PMID 24549054, PMID 7772607, PMID 14702039, PMID 17974005